679191.3 (emmamglass/ProbioticsAndWomensHealth): Phenylalanine, tyrosine and tryptophan biosynthesis
Organism: Prevotella amnii CRIS 21A-A
13 reactions and 14 genes.
The model file names no subsystems; reactions are grouped by the subsystem or pathway that their identifiers have in BiGG, VMH, KEGG or MetaCyc, so a group may be only a fragment of its pathway.
The model names genes by KEGG entries, such as ptp:RCA23_c30470. These are probably homologs, not this organism's own genes.

- Shikimate + NADP ⇌ NADPH + H+ + 3-Dehydroshikimate in the cytosol. Shikimate 5-Dehydrogenase (EC 1.1.1.25, 1.1.1.282), encoded by ptp:RCA23_c30470 or pfus:ADJ77_08255.
- 5-Dehydroquinate ⇌ 3-Dehydroshikimate + H2O in the cytosol. 3-DEHYDROQUINATE-DEHYDRATASE-RXN (EC 4.2.1.10), encoded by pdn:HMPREF9137_0442.
- DAHP → Phosphate + 5-Dehydroquinate in the cytosol. 3-Dehydroquinate-Synthase-Rxn.D (EC 4.2.3.4), encoded by pmz:HMPREF0659_A7146.
- Pretyrosine + Oxaloacetate ⇌ L-Aspartate + Prephenate in the cytosol. L-arogenate:2-oxoglutarate aminotransferase (EC 2.6.1.57, 2.6.1.78), encoded by mdv:C5Q96_00430.
- ATP + Shikimate ⇌ ADP + H+ + 3-phosphoshikimate in the cytosol. ATP:shikimate 3-phosphotransferase (EC 2.7.1.71), encoded by poc:NCTC13071_00438.
- 3-phosphoshikimate + Phosphoenolpyruvate → 5-O--1-Carboxyvinyl-3-phosphoshikimate + Phosphate in the cytosol. 3-Phosphoshikimate 1-Carboxyvinyltransferase (EC 2.5.1.19), encoded by pdn:HMPREF9137_0069 or emg:BBD33_02220.
- 5-O--1-Carboxyvinyl-3-phosphoshikimate → Phosphate + Chorismate in the cytosol. Chorismate Synthase (EC 4.2.3.5), encoded by pdn:HMPREF9137_1459.
- L-Glutamine + Chorismate → Anthranilate + Pyruvate + L-Glutamate + H+ in the cytosol. ANS (EC 4.1.3.27), encoded by pit:PIN17_A1708.
- Anthranilate + PRPP → N-5-phosphoribosyl-anthranilate + PPi + H+ in the cytosol. ANPRT (EC 2.4.2.18), encoded by daa:AKL17_1428.
- N-5-phosphoribosyl-anthranilate ⇌ 1-(2-carboxyphenylamino)-1-deoxyribulose 5-phosphate in the cytosol. Pra Isomerase (EC 5.3.1.24), encoded by poc:NCTC13071_01925.
- 1-(2-carboxyphenylamino)-1-deoxyribulose 5-phosphate + H+ → Indoleglycerol phosphate + H2O + CO2 in the cytosol. 1-(2-Carboxyphenylamino)-1-deoxy-D-ribulose-5-phosphate (EC 4.1.1.48), encoded by pdt:Prede_2066.
- NH3 + Chorismate → H2O + Pyruvate + H+ + Anthranilate in the cytosol. Chorismate Pyruvate-Lyase (Amino-Accepting; Anthranilate-Forming) (EC 4.1.3.27), encoded by pit:PIN17_A1708.
- Chorismate → Prephenate in the cytosol. Chorismate Mutase (EC 5.4.99.5), encoded by pfus:ADJ77_03715.